3-chlorotoluene degradation II in an organism or community that the file does not name
Subsystem of MGYG000320354.gff (ParkinsonLab/ChickenGIT_modeling), a genome-scale metabolic model of an organism or community that the file does not name. It holds 6 reactions and 1 gene.
The model file names no subsystems; reactions are grouped by the subsystem or pathway that their identifiers have in BiGG, VMH, KEGG or MetaCyc, so a group may be only a fragment of its pathway.

- H2O + NAD + p-Hydroxybenzaldehyde <=> 2 H+ + NADH + 4-Hydroxybenzoate in the cytosol. 4-hydroxybenzaldehyde:NAD+ oxidoreductase (EC 1.2.1.28), encoded by MGYG000320354_13_31750_33024.
- H2O + NAD + Benzaldehyde <=> 2 H+ + NADH + Benzoate in the cytosol. Benzaldehyde:NAD+ oxidoreductase (EC 1.2.1.28), encoded by MGYG000320354_13_31750_33024.
- H2O + NADP + p-Tolualdehyde <=> 2 H+ + NADPH + Toluate in the cytosol. p-Methylbenzaldehyde:NADP+ oxidoreductase (EC 1.2.1.7), encoded by MGYG000320354_13_31750_33024.
- H2O + NADP + o-Tolualdehyde <=> 2 H+ + NADPH + o-Toluate in the cytosol. rxn03934 (EC 1.2.1.7), encoded by MGYG000320354_13_31750_33024.
- H2O + NADP + m-Tolualdehyde <=> 2 H+ + NADPH + m-toluate in the cytosol. rxn03935 (EC 1.2.1.7), encoded by MGYG000320354_13_31750_33024.
- H2O + NAD + 3-Hydroxybenzaldehyde <=> 2 H+ + NADH + 3-Hydroxybenzoate in the cytosol. 3-hydroxybenzaldehyde:NAD+ oxidoreductase (EC 1.2.1.28), encoded by MGYG000320354_13_31750_33024.